Carbon fixation in photosynthetic organisms in an organism or community that the file does not name
Subsystem of Ltho_harm (saranicolesousa/S4WC), a genome-scale metabolic model of an organism or community that the file does not name. It holds 3 reactions and 3 genes.
The model file names no subsystems; reactions are grouped by the subsystem or pathway that their identifiers have in BiGG, VMH, KEGG or MetaCyc, so a group may be only a fragment of its pathway.

- D-erythrose 4-phosphate(2-) + D-xylulose 5-phosphate <-> beta-D-fructofuranose 6-phosphate(2-) + D-glyceraldehyde 3-phosphate(2-) in the cytosol. D-Fructose 6-phosphate:D-glyceraldehyde-3-phosphate glycolaldehyde transferase (2.2.1.1), encoded by XP_002554712.1. KEGG R01067.
- glycerone phosphate + D-erythrose 4-phosphate(2-) <-> sedoheptulose 1,7-bisphosphate(4-) in the cytosol. sedoheptulose 1.7-bisphosphate D-glyceraldehyde-3-phosphate-lyase (4.1.2.13), encoded by XP_002553069.1. KEGG R01829.
- H2O + sedoheptulose 1,7-bisphosphate(4-) -> phosphate + sedoheptulose 7-phosphate(2-) in the cytosol. Sedoheptulose 1.7-bisphosphate 1-phosphohydrolase (3.1.3.11|3.1.3.37), encoded by XP_002554479.1. KEGG R01845.